1655.52 (emmamglass/PATHGENN): Valine, leucine and isoleucine biosynthesis
Organism: Actinomyces naeslundii
16 reactions and 10 genes.
The model file names no subsystems; reactions are grouped by the subsystem or pathway that their identifiers have in BiGG, VMH, KEGG or MetaCyc, so a group may be only a fragment of its pathway.
Gene identifiers with a prefix, such as ane:AN27039_1447, appear to be sequence matches in KEGG and can belong to other species.

1. Dihydroxy-Acid Dehydratase, EC 4.2.1.9
   2,3-Dihydroxy-3-methylvalerate => H2O + 3MOP  (cytosol)
   Genes: ane:AN27039_1447 or aos:AXE84_06610

2. Isopropylmalate Isomerase, EC 4.2.1.33
   3-Isopropylmalate <=> 2-Isopropylmaleate + H2O  (cytosol)
   Genes: aos:AXE84_00235 or ane:AN27039_3066

3. Isopropylmalate Isomerase, EC 4.2.1.33
   2-Isopropylmalate <=> H2O + 2-Isopropylmaleate  (cytosol)
   Genes: aos:AXE84_00235 or ane:AN27039_3066

4. (R)-2-Methylmalate Hydro-Lyase, EC 4.2.1.35
   D-Citramalate <=> H2O + Citraconate  (cytosol)
   Genes: aos:AXE84_00235 or ane:AN27039_3066

5. 2-methylmaleate hydratase
   Citraconate + H2O <=> D-erythro-3-Methylmalate  (cytosol)
   Genes: aos:AXE84_00235 or ane:AN27039_3066

6. (2R,3S)-3-methylmalate:NAD+ oxidoreductase, EC 1.1.1.85
   NAD + D-erythro-3-Methylmalate => NADH + CO2 + 2-Oxobutyrate  (cytosol)
   Genes: ane:AN27039_3226

7. Acetolactate Synthase, EC 2.2.1.6
   Pyruvate + H+ + 2-Oxobutyrate <=> CO2 + 2-Aceto-2-hydroxybutanoate  (cytosol)
   Genes: aos:AXE84_00895 or ane:AN27039_0002 or aos:AXE84_00900

8. (S)-2-Aceto-2-hydroxybutanoate:NADP+ oxidoreductase (isomerizing), EC 1.1.1.86, 5.4.99.3
   2-Aceto-2-hydroxybutanoate <=> (R)-3-Hydroxy-3-methyl-2-oxopentanoate  (cytosol)
   Genes: ane:AN27039_3229

9. (R)-2,3-Dihydroxy-3-methylpentanoate:NADP+ oxidoreductase, EC 1.1.1.86
   NADP + 2,3-Dihydroxy-3-methylvalerate <=> NADPH + H+ + (R)-3-Hydroxy-3-methyl-2-oxopentanoate  (cytosol)
   Genes: ane:AN27039_3229

10. (S)-2-acetolactate pyruvate-lyase (carboxylating), EC 2.2.1.6, 4.1.3.18
   2 Pyruvate + H+ => CO2 + (2S)-2-hydroxy-2-methyl-3-oxobutanoate  (cytosol)
   Genes: aos:AXE84_00895 or ane:AN27039_0002 or aos:AXE84_00900

11. (R)-2,3-Dihydroxy-3-methylbutanoate:NADP+ oxidoreductase (isomerizing), EC 1.1.1.86
   NADPH + H+ + (2S)-2-hydroxy-2-methyl-3-oxobutanoate <=> NADP + (2R)-2,3-dihydroxy-3-methylbutanoate  (cytosol)
   Genes: ane:AN27039_3229

12. (R)-2,3-Dihydroxy-3-methylbutanoate hydro-lyase, EC 4.2.1.9
   (2R)-2,3-dihydroxy-3-methylbutanoate => H2O + 3-Methyl-2-oxobutanoate  (cytosol)
   Genes: ane:AN27039_1447 or aos:AXE84_06610

13. 2-Isopropylmalate Synthase, EC 2.3.3.13, 4.1.3.12
   H2O + Acetyl-CoA + 3-Methyl-2-oxobutanoate => 2-Isopropylmalate + CoA + H+  (cytosol)
   Genes: aos:AXE84_11965

14. (S)-2-Acetolactate methylmutase, EC 1.1.1.86, 5.4.99.3
   (2S)-2-hydroxy-2-methyl-3-oxobutanoate <=> 2-Oxo-3-hydroxyisovalerate  (cytosol)
   Genes: ane:AN27039_3229

15. (R)-2,3-Dihydroxy-3-methylbutanoate:NADP+ oxidoreductase, EC 1.1.1.86
   NADP + 2,3-Dihydroxy-isovalerate <=> NADPH + H+ + 2-Oxo-3-hydroxyisovalerate  (cytosol)
   Genes: ane:AN27039_3229

16. (2R,3S)-3-isopropylmalate:NAD+ oxidoreductase, EC 1.1.1.85
   NAD + 3-Isopropylmalate <=> 2-isopropyl-3-oxosuccinate + NADH + H+  (cytosol)
   Genes: ane:AN27039_3226

Genes: aos:AXE84_11965, ane:AN27039_1447, aos:AXE84_06610, aos:AXE84_00235, ane:AN27039_3066, aos:AXE84_00895, ane:AN27039_0002, aos:AXE84_00900, ane:AN27039_3226, ane:AN27039_3229